Cardiolipin Biosynthesis CL(10:0/12:0/a-15:0/a-25:0) (SMP0176716, PW178408)

Organism: Homo sapiens
Category: Metabolite Pathway / Metabolic

Description
Cardiolipin (CL) is an important component of the inner mitochondrial membrane where it constitutes about 20% of the total lipid composition. It is essential for the optimal function of numerous enzymes that are involved in mitochondrial energy metabolism (Wikipedia). Cardiolipin biosynthesis occurs mainly in the mitochondria, but there also exists an alternative synthesis route for CDP-diacylglycerol that takes place in the endoplasmic reticulum. This second route may supplement this pathway. All membrane-localized enzymes are coloured dark green in the image. First, dihydroxyacetone phosphate (or glycerone phosphate) from glycolysis is used by the cytosolic enzyme glycerol-3-phosphate dehydrogenase [NAD(+)] to synthesize sn-glycerol 3-phosphate. Second, the mitochondrial outer membrane enzyme glycerol-3-phosphate acyltransferase esterifies an acyl-group to the sn-1 position of sn-glycerol 3-phosphate to form 1-acyl-sn-glycerol 3-phosphate (lysophosphatidic acid or LPA). Third, the enzyme 1-acyl-sn-glycerol-3-phosphate acyltransferase converts LPA into phosphatidic acid (PA or 1,2-diacyl-sn-glycerol 3-phosphate) by esterifying an acyl-group to the sn-2 position of the glycerol backbone. PA is then transferred to the inner mitochondrial membrane to continue cardiolipin synthesis. Fourth, magnesium-dependent phosphatidate cytidylyltransferase catalyzes the conversion of PA into CDP-diacylglycerol. Fifth, CDP-diacylglycerol--glycerol-3-phosphate 3-phosphatidyltransferase synthesizes phosphatidylglycerophosphate (PGP). Sixth, phosphatidylglycerophosphatase and protein-tyrosine phosphatase dephosphorylates PGP to form phosphatidylglycerol (PG). Last, cardiolipin synthase catalyzes the synthesis of cardiolipin by transferring a phosphatidyl group from a second CDP-diacylglycerol to PG. It requires a divalent metal cation cofactor.

Reactions among these elements
1. Dihydroxyacetone phosphate + NADH => Glycerol 3-phosphate + NAD; catalyst: Glycerol-3-phosphate dehydrogenase [NAD(+)], cytoplasmic (GPD1)
2. Decanoyl-CoA + Glycerol 3-phosphate => Coenzyme A + LysoPA(10:0/0:0); catalyst: Glycerol-3-phosphate acyltransferase (GPAM), glycerol-3-phosphate acyltransferase
3. LysoPA(10:0/0:0) + Lauroyl-CoA => Coenzyme A + PA(10:0/12:0); catalyst: 1-Acyl-sn-glycerol-3-phosphate acyltransferase epsilon

Proteins
Glycerol-3-phosphate dehydrogenase [NAD(+)], cytoplasmic (GPD1, P21695); 1-Acyl-sn-glycerol-3-phosphate acyltransferase epsilon (AGPAT5, Q9NUQ2); Phosphatidate cytidylyltransferase 2 (CDS2, O95674); CDP-diacylglycerol--glycerol-3-phosphate 3-phosphatidyltransferase, mitochondrial (PGS1, Q32NB8); Phosphatidylglycerophosphatase and protein-tyrosine phosphatase 1 (PTPMT1, Q8WUK0); Cardiolipin synthase (CRLS1, Q9UJA2); Glycerol-3-phosphate acyltransferase

Genes in the diagram
GPAM

Metabolites
CDP-DG(10:0/12:0); CDP-DG(a-15:0/a-25:0); Coenzyme A; Cytidine monophosphate; Cytidine triphosphate; Decanoyl-CoA; Dihydroxyacetone phosphate; Glycerol 3-phosphate; Hydrogen Ion; Lauroyl-CoA; LysoPA(10:0/0:0); NAD; NADH; PA(10:0/12:0); PG(16:0/16:0); PGP(10:0/12:0); Phosphate; Pyrophosphate; Water

References
PMID 16678169, PMID 21173190, PMID 22409430, PMID 18238778, PMID 24549054, PMID 7772607, PMID 14702039, PMID 17974005